Phenylalanine, tyrosine and tryptophan biosynthesis in Acinetobacter sp. ANC 3813
Subsystem of 1977873.0 (lanl/friendlyNets), a genome-scale metabolic model of Acinetobacter sp. ANC 3813. It holds 22 reactions and 21 genes.
The model file names no subsystems; reactions are grouped by the subsystem or pathway that their identifiers have in BiGG, VMH, KEGG or MetaCyc, so a group may be only a fragment of its pathway.

1. ATP:shikimate 3-phosphotransferase (rxn01739_c0), EC 2.7.1.71
   Shikimate + ATP => 3-phosphoshikimate + ADP + H+  (cytosol)
   Genes: WP_086213152.1

2. Phosphoenolpyruvate:3-phosphoshikimate 5-O-(1-carboxyvinyl)-transferase (rxn02476_c0), EC 2.5.1.19
   Phosphoenolpyruvate + 3-phosphoshikimate <=> Phosphate + 5-O--1-Carboxyvinyl-3-phosphoshikimate  (cytosol)
   Genes: WP_086211220.1 or WP_086211220.1

3. 5-O-(1-Carboxyvinyl)-3-phosphoshikimate phosphate-lyase (chorismate-forming) (rxn01255_c0), EC 4.2.3.5
   5-O--1-Carboxyvinyl-3-phosphoshikimate => Phosphate + Chorismate  (cytosol)
   Genes: WP_086213827.1

4. Chorismate pyruvate-lyase (amino-accepting) (rxn00727_c0), EC 4.1.3.27
   L-Glutamine + Chorismate => Anthranilate + Pyruvate + L-Glutamate + H+  (cytosol)
   Genes: WP_086214357.1 and WP_086211316.1

5. N-(5-Phospho-D-ribosyl)anthranilate:pyrophosphate phosphoribosyl-transferase (rxn00791_c0), EC 2.4.2.18
   Anthranilate + PRPP => PPi + H+ + N-5-phosphoribosyl-anthranilate  (cytosol)
   Genes: WP_086211317.1

6. N-(5-Phospho-beta-D-ribosyl)anthranilate ketol-isomerase (rxn02508_c0), EC 5.3.1.24
   N-5-phosphoribosyl-anthranilate <=> 1-(2-carboxyphenylamino)-1-deoxyribulose 5-phosphate  (cytosol)
   Genes: WP_086213246.1

7. 1-(2-Carboxyphenylamino)-1-deoxy-D-ribulose-5-phosphate carboxy-lyase(cyclizing) (rxn02507_c0), EC 4.1.1.48
   H+ + 1-(2-carboxyphenylamino)-1-deoxyribulose 5-phosphate => H2O + CO2 + Indoleglycerol phosphate  (cytosol)
   Genes: WP_086211318.1

8. (1S,2R)-1-C-(indol-3-yl)glycerol 3-phosphate D-glyceraldehyde-3-phosphate-lyase (rxn01682_c0), EC 4.1.2.8, 4.2.1.20
   Indoleglycerol phosphate <=> Glyceraldehyde3-phosphate + indol  (cytosol)
   Genes: (WP_086213245.1 or WP_086211139.1) and (WP_086213240.1 or WP_086211138.1)

9. L-serine hydro-lyase (adding indole; L-tryptophan-forming) (rxn00474_c0), EC 4.2.1.122, 4.2.1.20
   L-Serine + indol => L-Tryptophan + H2O  (cytosol)
   Genes: (WP_086213245.1 or WP_086211139.1) and (WP_086213240.1 or WP_086211138.1)

10. Chorismate pyruvatemutase (rxn01256_c0), EC 5.4.99.5
   Chorismate => Prephenate  (cytosol)
   Genes: WP_086211633.1 or WP_086211633.1

11. Prephenate:NAD+ oxidoreductase(decarboxylating) (rxn01268_c0), EC 1.3.1.12
   Prephenate + NAD => p-hydroxyphenylpyruvate + NADH + CO2  (cytosol)
   Genes: WP_086211220.1 or WP_086211220.1

12. Prephenate:NADP+ oxidoreductase(decarboxylating) (rxn01269_c0), EC 1.3.1.13
   NADP + Prephenate => NADPH + CO2 + p-hydroxyphenylpyruvate  (cytosol)
   Genes: WP_086211220.1

13. prephenate hydro-lyase (decarboxylating; phenylpyruvate-forming) (rxn01000_c0), EC 4.2.1.51, 4.2.1.91
   H+ + Prephenate => H2O + CO2 + Phenylpyruvate  (cytosol)
   Genes: WP_086211633.1 or WP_086211633.1

14. chorismate pyruvate-lyase (amino-accepting; anthranilate-forming) (rxn00726_c0), EC 4.1.3.27
   NH3 + Chorismate => H2O + Pyruvate + H+ + Anthranilate  (cytosol)
   Genes: WP_086214357.1 and WP_086211316.1

15. Shikimate:pyrroloquinoline-quinone 3-oxidoreductase (rxn01742_c0), EC 1.1.5.8, 1.1.99.25
   Pyrroloquinoline-quinone + Shikimate <=> PQQH2 + 3-Dehydroshikimate  (cytosol)
   Genes: WP_086212042.1

16. Shikimate:NADP+ 3-oxidoreductase (rxn01740_c0), EC 1.1.1.25, 1.1.1.282
   NADP + Shikimate <=> NADPH + H+ + 3-Dehydroshikimate  (cytosol)
   Genes: WP_086213085.1

17. 3-Dehydroshikimate hydro-lyase (rxn01188_c0), EC 4.2.1.118
   3-Dehydroshikimate => H2O + Protocatechuate  (cytosol)
   Genes: WP_086211708.1

18. Phosphoenolpyruvate:D-erythrose-4-phosphate C-(1-carboxyvinyl)transferase (phosphate hydrolysing, 2-carboxy-2-oxoethyl-forming) (rxn01332_c0), EC 2.5.1.54, 4.1.2.15
   H2O + Phosphoenolpyruvate + D-Erythrose4-phosphate => Phosphate + DAHP  (cytosol)
   Genes: WP_086213819.1 or WP_086213687.1

19. 2-Dehydro-3-deoxy-D-arabino-heptonate 7-phosphate phosphate-lyase (cyclyzing) (rxn02212_c0), EC 4.2.3.4
   DAHP => 5-Dehydroquinate + Phosphate  (cytosol)
   Genes: WP_086213151.1

20. 3-Dehydroquinate hydro-lyase (rxn02213_c0), EC 4.2.1.10
   5-Dehydroquinate => H2O + 3-Dehydroshikimate  (cytosol)
   Genes: WP_086211707.1 or WP_086211828.1

21. Quinate:pyrroloquinoline-quinone 3-oxidoreductase (rxn01364_c0), EC 1.1.5.8, 1.1.99.25
   Quinate + Pyrroloquinoline-quinone => 5-Dehydroquinate + PQQH2  (cytosol)
   Genes: WP_086212042.1

22. L-arogenate:NAD+ oxidoreductase (rxn00525_c0), EC 1.3.1.43, 1.3.1.79
   Pretyrosine + NAD => NADH + CO2 + L-Tyrosine  (cytosol)
   Genes: WP_086211220.1